One subsystem of 1496.2748.PATRIC.KEGGprot.bhi (csbl/cdifficile_diet_interactions), a genome-scale metabolic model of an organism or community that the file does not name: 3 reactions and 4 genes.
The model file names no subsystems; reactions are grouped by the subsystem or pathway that their identifiers have in BiGG, VMH, KEGG or MetaCyc, so a group may be only a fragment of its pathway.
Identifiers like kphy:AOZ06_24390 are KEGG genes, often of other species, which seem to stand in for this genome's matching genes.

1. 4-isopropenyl-7-methyloxepan-2-one lactonohydrolase, EC 3.1.1.83
   (4S,7R)-4-Isopropenyl-7-methyl-2-oxo-oxepanone + H2O => (3S)-6-Hydroxy-3-isopropenyl-heptanoate + H+  (cytosol)
   Genes: kphy:AOZ06_24390 or lmoi:VV02_16325

2. Perillyl-alcohol:NAD+ oxidoreductase, EC 1.1.1.144
   Perillyl alcohol + NAD <=> Perillaldehyde + NADH + H+  (cytosol)
   Genes: ag:AAC25032

3. Aldehyde:NAD+ oxidoreductase, EC 1.2.1.3
   Perillaldehyde + H2O + NAD <=> Perillic acid + NADH + 2 H+  (cytosol)
   Genes: cdc:CD196_2070

Genes: kphy:AOZ06_24390, lmoi:VV02_16325, cdc:CD196_2070, ag:AAC25032

Subsystem: Limonene and pinene degradation